# Metabolic pathways - Bacillus paranthracis (part 5 of 7)
KEGG pathway bpan01100
Organism: Bacillus paranthracis (Prokaryotes > Bacteria > Bacilli > Bacillus)
Genes are placed on KEGG's reference pathway by orthology. The organism may not use every step.
Only part of this genome's gene assignments is listed here.

## Further reactions
  D-Fructose 6-phosphate <=> D-Mannose 6-phosphate. D-Mannose 6-phosphate <=> D-Fructose 6-phosphate (R00772, EC 5.3.1.8). Catalysed by mannose-6-phosphate isomerase: manA (NLJ82_25905), manA (NLJ82_25975).
  L-Galactose <=> L-Galactono-1,4-lactone. L-Galactose + NAD+ <=> L-Galactono-1,4-lactone + NADH + H+ (R07675, EC 1.1.1.122). Catalysed by D-threo-aldose 1-dehydrogenase: NLJ82_16095.
  Oxaloacetate <=> L-Aspartate. L-Aspartate + 2-Oxoglutarate <=> Oxaloacetate + L-Glutamate (R00355, EC 2.6.1.1). Catalysed by aspartate aminotransferase: aspB (NLJ82_08000).
  Anthraniloyl-CoA <=> 2-Methylquinolin-4-ol. Anthraniloyl-CoA + 2 Malonyl-CoA <=> 2-Methylquinolin-4-ol + 3 CO2 + 3 CoA (R12049, EC 2.3.1.-). Catalysed by acyl carrier protein: acpP (NLJ82_18640).
  Indoleglycerol phosphate <=> Indole. Indoleglycerol phosphate <=> Indole + D-Glyceraldehyde 3-phosphate (R02340, EC 4.2.1.20). Catalysed by tryptophan synthase alpha chain: trpA; tryptophan synthase beta chain: trpB.
  2,3,4,5-Tetrahydrodipicolinate <=> LL-2,6-Diaminoheptanedioate. LL-2,6-Diaminoheptanedioate + 2-Oxoglutarate <=> 2,3,4,5-Tetrahydrodipicolinate + L-Glutamate + H2O (R07613, EC 2.6.1.83). Catalysed by LL-diaminopimelate aminotransferase: NLJ82_13645.
  Acetate <=> Acetyl-CoA. ATP + Acetate + CoA <=> AMP + Diphosphate + Acetyl-CoA (R00235, EC 6.2.1.1). Catalysed by acetyl-CoA synthetase: NLJ82_12095, NLJ82_22775, acsA (NLJ82_22860).
  5,10-Methylenetetrahydrofolate <=> 5-Methyltetrahydrofolate. 5-Methyltetrahydrofolate + NAD+ <=> 5,10-Methylenetetrahydrofolate + NADH + H+ (R07168, EC 1.5.1.54). Catalysed by methionine synthase / methylenetetrahydrofolate reductase (NADH): NLJ82_20690.
  2-Oxo-3-hydroxy-4-phosphobutanoate <=> O-Phospho-4-hydroxy-L-threonine. O-Phospho-4-hydroxy-L-threonine + 2-Oxoglutarate <=> 2-Oxo-3-hydroxy-4-phosphobutanoate + L-Glutamate (R05085, EC 2.6.1.52). Catalysed by phosphoserine aminotransferase: serC.
  L-4-Hydroxyphenylglycine + L-Arginine + L-Serine <=> Nocardicin G. 5 ATP + 3 L-4-Hydroxyphenylglycine + L-Arginine + L-Serine + H2O <=> 5 AMP + 5 Diphosphate + Nocardicin G + L-4-Hydroxyphenylglycyl-L-arginine (R10880). Catalysed by MbtH protein: NLJ82_11420.
  D-Glyceraldehyde 3-phosphate <=> 3-Phospho-D-glycerate. D-Glyceraldehyde 3-phosphate + NADP+ + H2O <=> 3-Phospho-D-glycerate + NADPH + H+ (R01058, EC 1.2.1.9). Catalysed by glyceraldehyde-3-phosphate dehydrogenase (NADP+): gapN (NLJ82_04575).
  Thiamin monophosphate <=> Thiamine. Thiamin monophosphate + H2O <=> Thiamine + Orthophosphate (R02135, EC 3.1.3.1, 3.1.3.100). Catalysed by alkaline phosphatase: NLJ82_14070; ribosome biogenesis GTPase / thiamine phosphate phosphatase: rsgA (NLJ82_09970), rsgA (NLJ82_18700).
  2-trans,6-trans-Farnesal <=> Farnesoic acid. 2-trans,6-trans-Farnesal + NAD+ + H2O <=> Farnesoic acid + NADH + H+ (R08146, EC 1.2.1.3). Catalysed by aldehyde dehydrogenase (NAD+): NLJ82_06705, NLJ82_13320, dhaS.
  L-Threonine <=> 2-Oxobutanoate. L-Threonine <=> 2-Oxobutanoate + Ammonia (R00996, EC 4.3.1.19). Catalysed by threonine dehydratase: ilvA (NLJ82_09245), tdcB (NLJ82_11875).
  7,8-Dihydroneopterin 3'-triphosphate <=> 6-Pyruvoyltetrahydropterin. 7,8-Dihydroneopterin 3'-triphosphate <=> 6-Pyruvoyltetrahydropterin + Triphosphate (R04286, EC 4.2.3.12). Catalysed by 6-pyruvoyltetrahydropterin/6-carboxytetrahydropterin synthase: queD.
  Ammonia <=> L-Glutamine. ATP + L-Glutamate + Ammonia <=> ADP + Orthophosphate + L-Glutamine (R00253, EC 6.3.1.2). Catalysed by glutamine synthetase: glnA (NLJ82_17855).
  (2R)-3-Sulfolactate <=> 3-Sulfopyruvate. (2R)-3-Sulfolactate + NAD+ <=> 3-Sulfopyruvate + NADH + H+ (R07136, EC 1.1.1.37). Catalysed by malate dehydrogenase: mdh.
  L-Arginine <=> L-Ornithine + Urea. L-Arginine + H2O <=> L-Ornithine + Urea (R00551, EC 3.5.3.1). Catalysed by arginase: rocF (NLJ82_00945).
  L-Tyrosine <=> 3-(4-Hydroxyphenyl)pyruvate. L-Tyrosine + 2-Oxoglutarate <=> 3-(4-Hydroxyphenyl)pyruvate + L-Glutamate (R00734, EC 2.6.1.1, 2.6.1.9). Catalysed by aspartate aminotransferase: aspB; histidinol-phosphate aminotransferase: hisC.
  3-(4-Hydroxyphenyl)pyruvate <=> Homogentisate. 3-(4-Hydroxyphenyl)pyruvate + Oxygen <=> Homogentisate + CO2 (R02521, EC 1.13.11.27). Catalysed by 4-hydroxyphenylpyruvate dioxygenase: hppD (NLJ82_01345).
  Homogentisate <=> 4-Maleylacetoacetate. Homogentisate + Oxygen <=> 4-Maleylacetoacetate (R02519, EC 1.13.11.5). Catalysed by homogentisate 1,2-dioxygenase: NLJ82_01355.
  Propanoyl-CoA <=> Propenoyl-CoA. Electron-transferring flavoprotein + Propanoyl-CoA <=> Reduced electron-transferring flavoprotein + Propenoyl-CoA (R04432, EC 1.3.8.1). Catalysed by butyryl-CoA dehydrogenase: acdA.
  O-Phospho-L-homoserine <=> L-Threonine. O-Phospho-L-homoserine + H2O <=> L-Threonine + Orthophosphate (R01466, EC 4.2.3.1). Catalysed by threonine synthase: thrC (NLJ82_09740).
  Ascorbate <=> L-Ascorbate 6-phosphate. Protein N(pi)-phospho-L-histidine + Ascorbate <=> Protein histidine + L-Ascorbate 6-phosphate (R07671, EC 2.7.1.194). Catalysed by ascorbate PTS system EIIB component: NLJ82_13850; ascorbate PTS system EIIC component: NLJ82_13845.
  L-Serine <=> Pyruvate. L-Serine <=> Pyruvate + Ammonia (R00220, EC 4.3.1.17, 4.3.1.19). Catalysed by L-serine dehydratase: sdaAA (NLJ82_20130), sdaAB (NLJ82_20135); threonine dehydratase: ilvA, tdcB.
  3-Aminopropanal <=> beta-Alanine. 3-Aminopropanal + NAD+ + H2O <=> beta-Alanine + NADH + H+ (R00904, EC 1.2.1.3). Catalysed by aldehyde dehydrogenase (NAD+): NLJ82_06705, NLJ82_13320, dhaS.
  8-Amino-7-(carboxyamino)nonanoate <=> Dethiobiotin. 8-Amino-7-(carboxyamino)nonanoate + ATP <=> Dethiobiotin + ADP + Orthophosphate (R12934, EC 6.3.3.3). Catalysed by dethiobiotin synthetase: bioD.
  Glycerone <=> Glycerone phosphate. ATP + Glycerone <=> ADP + Glycerone phosphate (R01011, EC 2.7.1.29). Catalysed by triose/dihydroxyacetone kinase / FAD-AMP lyase (cyclizing): dhaQ (NLJ82_05100).
  [Lipoyl-carrier protein E2]-N6-octanoyl-L-lysine <=> Enzyme N6-(dihydrolipoyl)lysine. [Lipoyl-carrier protein E2]-N6-octanoyl-L-lysine + [Fe-S] cluster scaffold protein carrying a [4Fe-4S]2+ cluster + 2 S-Adenosyl-L-methionine + 2 Reduced [2Fe-2S] ferredoxin + 8 H+ <=> Enzyme N6-(dihydrolipoyl)lysine + [Fe-S] cluster scaffold protein + 2 Hydrogen sulfide + 4 Fe2+ + 2 L-Methionine + 2 5'-Deoxyadenosine + 2 Oxidized [2Fe-2S] ferredoxin (R12423, EC 2.8.1.8). Catalysed by lipoyl synthase: lipA.
  2,5-Dioxopentanoate <=> 2-Oxoglutarate. 2,5-Dioxopentanoate + NADP+ + H2O <=> 2-Oxoglutarate + NADPH + H+ (R00264, EC 1.2.1.3). Catalysed by aldehyde dehydrogenase (NAD+): NLJ82_06705, NLJ82_13320, dhaS.
  1,6-Anhydro-N-acetyl-beta-muramate <=> N-Acetylmuramic acid 6-phosphate. ATP + 1,6-Anhydro-N-acetyl-beta-muramate + H2O <=> ADP + N-Acetylmuramic acid 6-phosphate (R12755, EC 2.7.1.170). Catalysed by anhydro-N-acetylmuramic acid kinase: anmK (NLJ82_11855).
  Prephenate <=> Phenylpyruvate. Prephenate <=> Phenylpyruvate + H2O + CO2 (R01373, EC 4.2.1.51). Catalysed by prephenate dehydratase: pheA (NLJ82_21565).
  Phenylpyruvate <=> L-Phenylalanine. L-Phenylalanine + 2-Oxoglutarate <=> Phenylpyruvate + L-Glutamate (R00694, EC 2.6.1.1, 2.6.1.9). Catalysed by aspartate aminotransferase: aspB; histidinol-phosphate aminotransferase: hisC.
  Prephenate <=> 3-(4-Hydroxyphenyl)pyruvate. Prephenate + NAD+ <=> 3-(4-Hydroxyphenyl)pyruvate + CO2 + NADH + H+ (R01728, EC 1.3.1.12). Catalysed by prephenate dehydrogenase: tyrA (NLJ82_13900).
  alpha-D-Glucose 6-phosphate <=> D-Glucose 1-phosphate. D-Glucose 1-phosphate <=> alpha-D-Glucose 6-phosphate (R00959, EC 5.4.2.2). Catalysed by phosphoglucomutase: NLJ82_24170, NLJ82_25920.
  L-Ornithine <=> D-Ornithine (R00672, EC 5.1.1.10). Catalysed by amino-acid racemase: NLJ82_10745, NLJ82_23310.
  L-Arogenate <=> L-Phenylalanine. L-Arogenate <=> L-Phenylalanine + H2O + CO2 (R00691, EC 4.2.1.51). Catalysed by prephenate dehydratase: pheA.
  L-Glutamate 5-semialdehyde <=> L-Glutamate. L-Glutamate 5-semialdehyde + NADP+ + H2O <=> L-Glutamate + NADPH + H+ (R13148, EC 1.2.1.88). Catalysed by 1-pyrroline-5-carboxylate dehydrogenase: pruA (NLJ82_01810).
  Nitrate <=> Nitrite. Nitrate + Hydroquinone <=> Nitrite + Quinone + H2O (R09497, EC 1.7.5.1). Catalysed by nitrate reductase / nitrite oxidoreductase, alpha subunit: NLJ82_10465; nitrate reductase / nitrite oxidoreductase, beta subunit: narH; nitrate reductase gamma subunit: narI.
  UDP-N-acetyl-alpha-D-glucosamine <=> UDP-N-acetyl-D-mannosamine (R00420, EC 5.1.3.14). Catalysed by UDP-N-acetylglucosamine 2-epimerase (non-hydrolysing): wecB (NLJ82_25575).
  Ubiquinone + NADH + H+ => Ubiquinol + NAD+. Ubiquinone + NADH + H+ + 4 H+ <=> Ubiquinol + NAD+ + 4 H+ (R11945, EC 7.1.1.2). Catalysed by NADH-quinone oxidoreductase subunit A: nuoA (NLJ82_26145); NADH-quinone oxidoreductase subunit B: nuoB (NLJ82_26140); NADH-quinone oxidoreductase subunit D: nuoD (NLJ82_26130); NADH-quinone oxidoreductase subunit H: nuoH (NLJ82_26125); NADH-quinone oxidoreductase subunit I: nuoI (NLJ82_26120); NADH-quinone oxidoreductase subunit K: nuoK (NLJ82_26110); NADH-quinone oxidoreductase subunit L: nuoL (NLJ82_26105); NADH-quinone oxidoreductase subunit N: nuoN (NLJ82_26095).
  D-Ribose 5-phosphate <=> 5-Phospho-alpha-D-ribose 1-diphosphate. ATP + D-Ribose 5-phosphate <=> AMP + 5-Phospho-alpha-D-ribose 1-diphosphate (R01049, EC 2.7.6.1). Catalysed by ribose-phosphate pyrophosphokinase: NLJ82_00285.
  D-Ribose 5-phosphate + D-Glyceraldehyde 3-phosphate + L-Glutamine <=> Pyridoxal phosphate. D-Ribose 5-phosphate + D-Glyceraldehyde 3-phosphate + L-Glutamine <=> Pyridoxal phosphate + L-Glutamate + 3 H2O + Orthophosphate (R10089, EC 4.3.3.6). Catalysed by pyridoxal 5'-phosphate synthase pdxS subunit: pdxS (NLJ82_00075); pyridoxal 5'-phosphate synthase pdxT subunit: pdxT (NLJ82_00080).
  2-Oxoadipate <=> Glutaryl-CoA. 2-Oxoadipate + CoA + NAD+ <=> Glutaryl-CoA + CO2 + NADH + H+ (R01933, EC 1.2.1.-). Catalysed by dihydrolipoyl dehydrogenase: lpdA; 2-oxoglutarate dehydrogenase E2 component (dihydrolipoamide succinyltransferase): odhB.
  Malonyl-[acyl-carrier protein] + Hexadecanoyl-[acp] <=> 3-Oxostearoyl-[acp]. Hexadecanoyl-[acp] + Malonyl-[acyl-carrier protein] <=> 3-Oxostearoyl-[acp] + Acyl-carrier protein + CO2 (R07762, EC 2.3.1.179). Catalysed by 3-oxoacyl-[acyl-carrier-protein] synthase II: fabF.
  3-Oxostearoyl-[acp] <=> (3R)-3-Hydroxyoctadecanoyl-[acyl-carrier protein]. 3-Oxostearoyl-[acp] + NADPH + H+ <=> (3R)-3-Hydroxyoctadecanoyl-[acyl-carrier protein] + NADP+ (R07763, EC 1.1.1.100). Catalysed by 3-oxoacyl-[acyl-carrier protein] reductase: NLJ82_15715.
  (3R)-3-Hydroxyoctadecanoyl-[acyl-carrier protein] <=> (2E)-Octadecenoyl-[acp]. (3R)-3-Hydroxyoctadecanoyl-[acyl-carrier protein] <=> (2E)-Octadecenoyl-[acp] + H2O (R07764, EC 2.3.1.-, 4.2.1.-). Catalysed by 3-hydroxyacyl-[acyl-carrier-protein] dehydratase: fabZ.
  (2E)-Octadecenoyl-[acp] <=> Octadecanoyl-[acyl-carrier protein]. (2E)-Octadecenoyl-[acp] + NADH + H+ <=> Octadecanoyl-[acyl-carrier protein] + NAD+ (R07765, EC 1.3.1.9). Catalysed by enoyl-[acyl-carrier protein] reductase I: fabI.
  Retinol <=> Retinal. Retinol + NAD+ <=> Retinal + NADH + H+ (R02124, EC 1.1.1.1). Catalysed by alcohol dehydrogenase: eutG (NLJ82_10740), NLJ82_12270, NLJ82_16550; S-(hydroxymethyl)glutathione dehydrogenase / alcohol dehydrogenase: NLJ82_14680, NLJ82_27680; alcohol dehydrogenase, propanol-preferring: adhP (NLJ82_10945).
  CoA <=> Acyl-carrier protein. CoA + Apo-[acyl-carrier protein] <=> Adenosine 3',5'-bisphosphate + Acyl-carrier protein (R01625, EC 2.7.8.7, 2.7.8.-). Catalysed by holo-[acyl-carrier protein] synthase: acpS (NLJ82_01395); 4'-phosphopantetheinyl transferase: sfp (NLJ82_11430).
  Butanoyl-CoA <=> Acetoacetyl-CoA. Butanoyl-CoA + Acetoacetate <=> Butanoic acid + Acetoacetyl-CoA (R01365, EC 2.8.3.9). Catalysed by acetate CoA/acetoacetate CoA-transferase alpha subunit: atoD (NLJ82_11075).
  Acetoacetyl-CoA <=> Acetoacetate. Acetoacetyl-CoA + Acetate <=> Acetoacetate + Acetyl-CoA (R01359, EC 2.8.3.8). Catalysed by acetate CoA/acetoacetate CoA-transferase alpha subunit: atoD.
  Acetoacetyl-CoA <=> (S)-3-Hydroxybutanoyl-CoA. (S)-3-Hydroxybutanoyl-CoA + NADP+ <=> Acetoacetyl-CoA + NADPH + H+ (R01976, EC 1.1.1.157). Catalysed by 3-hydroxybutyryl-CoA dehydrogenase: NLJ82_26360.
  (R)-3-Hydroxybutanoyl-CoA <=> Poly-beta-hydroxybutyrate. n (R)-3-Hydroxybutanoyl-CoA <=> Poly-beta-hydroxybutyrate + n CoA (R04254, EC 2.3.1.304). Catalysed by poly[(R)-3-hydroxyalkanoate] polymerase subunit PhaC: phaC (NLJ82_06865).
  3-Oxopropanoate <=> beta-Alanine. beta-Alanine + 2-Oxoglutarate <=> 3-Oxopropanoate + L-Glutamate (R00908, EC 2.6.1.19). Catalysed by 4-aminobutyrate aminotransferase / (S)-3-amino-2-methylpropionate transaminase / 5-aminovalerate transaminase: gabT.
  Propanoyl-CoA <=> Propanoyl phosphate. Propanoyl-CoA + Orthophosphate <=> Propanoyl phosphate + CoA (R00921, EC 2.3.1.8). Catalysed by phosphate acetyltransferase: pta.
  Propanoyl-CoA <=> 2-Methylacetoacetyl-CoA. Propanoyl-CoA + Acetyl-CoA <=> CoA + 2-Methylacetoacetyl-CoA (R00927, EC 2.3.1.16). Catalysed by acetyl-CoA acyltransferase: NLJ82_24590.
  Propanoyl-CoA <=> Enzyme N6-(S-propyldihydrolipoyl)lysine. Propanoyl-CoA + Enzyme N6-(dihydrolipoyl)lysine <=> CoA + Enzyme N6-(S-propyldihydrolipoyl)lysine (R10998, EC 2.3.1.168). Catalysed by 2-oxoisovalerate dehydrogenase E2 component (dihydrolipoyl transacylase): NLJ82_20230.
  Fumarate <=> L-Aspartate. L-Aspartate <=> Fumarate + Ammonia (R00490, EC 4.3.1.1). Catalysed by aspartate ammonia-lyase: aspA (NLJ82_03270), aspA (NLJ82_09015), aspA (NLJ82_14690).
  L-Glutamate <=> L-Glutamine. L-Glutamine + H2O <=> L-Glutamate + Ammonia (R00256, EC 3.5.1.2, 6.3.5.5). Catalysed by glutaminase: glsA (NLJ82_02650), glsA (NLJ82_14745); carbamoyl-phosphate synthase large subunit: carB; phosphoribosylformylglycinamidine synthase subunit PurQ / glutaminase: purQ.
  2-Oxoglutaramate <=> 2-Oxoglutarate. 2-Oxoglutaramate + H2O <=> 2-Oxoglutarate + Ammonia (R00269, EC 3.5.1.3). Catalysed by omega-amidase: NLJ82_19605.
  L-Glutamate <=> D-Glutamate (R00260, EC 5.1.1.3). Catalysed by glutamate racemase: racE (NLJ82_04565), racE (NLJ82_21905).
  2-Oxoglutarate <=> L-Glutamate. 2 L-Glutamate + NADP+ <=> L-Glutamine + 2-Oxoglutarate + NADPH + H+ (R00114, EC 1.4.1.13). Catalysed by glutamate synthase (NADPH) large chain: NLJ82_02795.
  L-Glutamate <=> (S)-1-Pyrroline-5-carboxylate. (S)-1-Pyrroline-5-carboxylate + NAD+ + 2 H2O <=> L-Glutamate + NADH + H+ (R00707, EC 1.2.1.88). Catalysed by 1-pyrroline-5-carboxylate dehydrogenase: pruA.
  2-Oxoglutarate <=> L-Glutamate. L-Glutamate + NAD+ + H2O <=> 2-Oxoglutarate + Ammonia + NADH + H+ (R00243, EC 1.4.1.2). Catalysed by glutamate dehydrogenase: gudB (NLJ82_07720).
  Glyoxylate <=> Glycolate. Glycolate + NADP+ <=> Glyoxylate + NADPH + H+ (R00465, EC 1.1.1.79). Catalysed by glyoxylate/hydroxypyruvate/2-ketogluconate reductase: NLJ82_24090.
  (4R)-4-Hydroxy-2-oxoglutarate <=> L-erythro-4-Hydroxyglutamate. L-erythro-4-Hydroxyglutamate + 2-Oxoglutarate <=> (4R)-4-Hydroxy-2-oxoglutarate + L-Glutamate (R05052, EC 2.6.1.1). Catalysed by aspartate aminotransferase: aspB.
  L-erythro-4-Hydroxyglutamate <=> L-1-Pyrroline-3-hydroxy-5-carboxylate. L-1-Pyrroline-3-hydroxy-5-carboxylate + NAD+ + 2 H2O <=> L-erythro-4-Hydroxyglutamate + NADH + H+ (R04444, EC 1.2.1.88). Catalysed by 1-pyrroline-5-carboxylate dehydrogenase: pruA.
  L-erythro-4-Hydroxyglutamate <=> L-1-Pyrroline-3-hydroxy-5-carboxylate. L-1-Pyrroline-3-hydroxy-5-carboxylate + NADP+ + 2 H2O <=> L-erythro-4-Hydroxyglutamate + NADPH + H+ (R04445, EC 1.2.1.88). Catalysed by 1-pyrroline-5-carboxylate dehydrogenase: pruA.
  L-erythro-4-Hydroxyglutamate <=> L-4-Hydroxyglutamate semialdehyde. L-erythro-4-Hydroxyglutamate + NADH + H+ <=> L-4-Hydroxyglutamate semialdehyde + NAD+ + H2O (R05051, EC 1.2.1.88). Catalysed by 1-pyrroline-5-carboxylate dehydrogenase: pruA.
  Glyoxylate <=> Glycolate. Glycolate + Acceptor <=> Glyoxylate + Reduced acceptor (R00476, EC 1.1.99.14). Catalysed by glycolate dehydrogenase FAD-linked subunit: glcD; glycolate dehydrogenase iron-sulfur subunit: NLJ82_06760.
  Pyridoxine <=> Pyridoxine phosphate. ATP + Pyridoxine <=> ADP + Pyridoxine phosphate (R01909, EC 2.7.1.35). Catalysed by pyridoxine kinase: pdxK (NLJ82_26700).
  Glycine <=> L-2-Amino-3-oxobutanoic acid. Acetyl-CoA + Glycine <=> CoA + L-2-Amino-3-oxobutanoic acid (R00371, EC 2.3.1.29). Catalysed by glycine C-acetyltransferase: NLJ82_03325.
  Ammonia <=> Hydroxylamine. Ammonia + NAD+ + H2O <=> Hydroxylamine + NADH + H+ (R00143, EC 1.7.99.1). Catalysed by hydroxylamine reductase: hcp (NLJ82_16255).
  Acetate <=> Acetyl adenylate. ATP + Acetate <=> Diphosphate + Acetyl adenylate (R00316, EC 6.2.1.1). Catalysed by acetyl-CoA synthetase: NLJ82_12095, NLJ82_22775, acsA.
  Acetyl adenylate <=> Acetyl-CoA. Acetyl adenylate + CoA <=> AMP + Acetyl-CoA (R00236, EC 6.2.1.1). Catalysed by acetyl-CoA synthetase: NLJ82_12095, NLJ82_22775, acsA.
  Acetaldehyde <=> Acetate. Acetaldehyde + NAD+ + H2O <=> Acetate + NADH + H+ (R00710, EC 1.2.1.3). Catalysed by aldehyde dehydrogenase (NAD+): NLJ82_06705, NLJ82_13320, dhaS.
  Pyruvate <=> (R)-Lactate. (R)-Lactate + 2 Ferricytochrome c <=> Pyruvate + 2 Ferrocytochrome c + 2 H+ (R00197, EC 1.1.2.4). Catalysed by D-lactate dehydrogenase (cytochrome): NLJ82_16595.
  Pyruvate <=> Acetyl phosphate. Pyruvate + Orthophosphate + Oxygen <=> Acetyl phosphate + Hydrogen peroxide + CO2 (R00207, EC 1.2.3.3). Catalysed by pyruvate oxidase: NLJ82_11535.
  Pyruvate <=> Acetyl-CoA. Acetyl-CoA + Formate <=> CoA + Pyruvate (R00212, EC 2.3.1.54). Catalysed by formate C-acetyltransferase: pflB (NLJ82_02695).
  Pyruvate <=> (S)-Lactate. (S)-Lactate + NAD+ <=> Pyruvate + NADH + H+ (R00703, EC 1.1.1.27). Catalysed by L-lactate dehydrogenase: NLJ82_09520, NLJ82_23920, NLJ82_24540.
  Pyruvate <=> L-Cysteine. L-Cysteine + H2O <=> Hydrogen sulfide + Pyruvate + Ammonia (R00782, EC 4.4.1.1, 4.4.1.13). Catalysed by cysteine-S-conjugate beta-lyase: metC; cysteine-S-conjugate beta-lyase: NLJ82_24105; cystathionine gamma-lyase / homocysteine desulfhydrase: NLJ82_21250.
  L-Cystine <=> Thiocysteine. L-Cystine + H2O <=> Pyruvate + Ammonia + Thiocysteine (R02408, EC 4.4.1.1, 4.4.1.13). Catalysed by cysteine-S-conjugate beta-lyase: metC; cysteine-S-conjugate beta-lyase: NLJ82_24105; cystathionine gamma-lyase / homocysteine desulfhydrase: NLJ82_21250.
  L-Cysteate <=> 3-Sulfopyruvate. L-Cysteate + 2-Oxoglutarate <=> 3-Sulfopyruvate + L-Glutamate (R02433, EC 2.6.1.1). Catalysed by aspartate aminotransferase: aspB.
  D-Alanine <=> D-Alanyl-D-alanine. ATP + 2 D-Alanine <=> ADP + Orthophosphate + D-Alanyl-D-alanine (R01150, EC 6.3.2.4). Catalysed by D-alanine-D-alanine ligase: ddlB (NLJ82_12375).
  D-Alanine <=> O-D-Alanyl-poly(ribitol phosphate). ATP + D-Alanine + Poly(ribitol phosphate) <=> AMP + Diphosphate + O-D-Alanyl-poly(ribitol phosphate) (R02718, EC 6.1.1.13). Catalysed by D-alanine--poly(phosphoribitol) ligase subunit 2: dltC (NLJ82_07125).
  Pyruvate <=> Mercaptopyruvate. Mercaptopyruvate + Thioredoxin <=> Hydrogen sulfide + Pyruvate + Thioredoxin disulfide (R03105, EC 2.8.1.2). Catalysed by thiosulfate/3-mercaptopyruvate sulfurtransferase: NLJ82_08145.
  L-Cysteine <=> D-Cysteine (R00903, EC 5.1.1.10). Catalysed by amino-acid racemase: NLJ82_10745, NLJ82_23310.
  D-Cysteine <=> Pyruvate. D-Cysteine + H2O <=> Hydrogen sulfide + Ammonia + Pyruvate (R01874, EC 4.4.1.15). Catalysed by D-cysteine desulfhydrase: NLJ82_15235.
  3-Sulfinylpyruvate <=> 3-Sulfino-L-alanine. 3-Sulfino-L-alanine + 2-Oxoglutarate <=> 3-Sulfinylpyruvate + L-Glutamate (R02619, EC 2.6.1.1). Catalysed by aspartate aminotransferase: aspB.
  Mercaptopyruvate <=> L-Cysteine. L-Cysteine + 2-Oxoglutarate <=> Mercaptopyruvate + Glutamate (R00896, EC 2.6.1.1). Catalysed by aspartate aminotransferase: aspB.
  Phosphoenolpyruvate <=> Pyruvate. Nucleoside triphosphate + Pyruvate <=> NDP + Phosphoenolpyruvate (R02320, EC 2.7.1.40). Catalysed by pyruvate kinase: NLJ82_15705, pyk.
  Oxaloacetate <=> L-Aspartate. L-Aspartate + H2O + Oxygen <=> Oxaloacetate + Ammonia + Hydrogen peroxide (R00357, EC 1.4.3.16). Catalysed by L-aspartate oxidase: nadB.
  2-Oxoglutarate <=> Succinyl-CoA. 2-Oxoglutarate + CoA + NAD+ <=> Succinyl-CoA + CO2 + NADH + H+ (R08549, EC 1.2.1.105). Catalysed by 2-oxoglutarate dehydrogenase E1 component: odhA; dihydrolipoyl dehydrogenase: lpdA; 2-oxoglutarate dehydrogenase E2 component (dihydrolipoamide succinyltransferase): odhB.
  D-Glutamate <=> D-Glutamine. D-Glutamine + H2O <=> D-Glutamate + Ammonia (R01579, EC 3.5.1.2). Catalysed by glutaminase: glsA; phosphoribosylformylglycinamidine synthase subunit PurQ / glutaminase: purQ.
  L-Glutamine <=> D-Glutamine (R00579, EC 5.1.1.10). Catalysed by amino-acid racemase: NLJ82_10745, NLJ82_23310.
  5'-Methylthioadenosine <=> 5'-S-Methyl-5'-thioinosine. 5'-Methylthioadenosine + H2O <=> 5'-S-Methyl-5'-thioinosine + Ammonia (R09660, EC 3.5.4.31). Catalysed by 5-methylthioadenosine/S-adenosylhomocysteine deaminase: NLJ82_09305.
  2-Methylpropanoyl-CoA <=> 2-Methylprop-2-enoyl-CoA. 2-Methylpropanoyl-CoA + Acceptor <=> 2-Methylprop-2-enoyl-CoA + Reduced acceptor (R02661, EC 1.3.8.1). Catalysed by butyryl-CoA dehydrogenase: acdA.
  (S)-Methylmalonate semialdehyde <=> Methylmalonate. (S)-Methylmalonate semialdehyde + NAD+ + H2O <=> Methylmalonate + NADH + H+ (R03869, EC 1.2.1.3). Catalysed by aldehyde dehydrogenase (NAD+): NLJ82_06705, NLJ82_13320, dhaS.
  (S)-Methylmalonate semialdehyde <=> L-3-Aminoisobutanoate. L-3-Aminoisobutanoate + 2-Oxoglutarate <=> (S)-Methylmalonate semialdehyde + L-Glutamate (R04188, EC 2.6.1.22). Catalysed by 4-aminobutyrate aminotransferase / (S)-3-amino-2-methylpropionate transaminase / 5-aminovalerate transaminase: gabT.
  2-Methylpropanoyl-CoA <=> [Dihydrolipoyllysine-residue (2-methylpropanoyl)transferase] S-(2-methylpropanoyl)dihydrolipoyllysine. 2-Methylpropanoyl-CoA + Enzyme N6-(dihydrolipoyl)lysine <=> CoA + [Dihydrolipoyllysine-residue (2-methylpropanoyl)transferase] S-(2-methylpropanoyl)dihydrolipoyllysine (R02662, EC 2.3.1.168). Catalysed by 2-oxoisovalerate dehydrogenase E2 component (dihydrolipoyl transacylase): NLJ82_20230.
  Phenylpyruvate <=> 2-Hydroxyphenylacetate. Phenylpyruvate + Oxygen <=> 2-Hydroxyphenylacetate + CO2 (R01372, EC 1.13.11.27). Catalysed by 4-hydroxyphenylpyruvate dioxygenase: hppD.
  2-Phenylacetamide <=> Phenylacetic acid. 2-Phenylacetamide + H2O <=> Phenylacetic acid + Ammonia (R02540, EC 3.5.1.4). Catalysed by amidase: NLJ82_12315.
  Itaconate <=> Itaconyl-CoA. ATP + Itaconate + CoA <=> ADP + Orthophosphate + Itaconyl-CoA (R02404, EC 6.2.1.5). Catalysed by succinyl-CoA synthetase alpha subunit: sucD; succinyl-CoA synthetase beta subunit: sucC.
  Glycerone phosphate <=> Methylglyoxal. Glycerone phosphate <=> Methylglyoxal + Orthophosphate (R01016, EC 4.2.3.3). Catalysed by methylglyoxal synthase: mgsA (NLJ82_07940).
  GTP <=> Guanosine 3'-diphosphate 5'-triphosphate. ATP + GTP <=> AMP + Guanosine 3'-diphosphate 5'-triphosphate (R00429, EC 2.7.6.5). Catalysed by GTP diphosphokinase / guanosine-3',5'-bis(diphosphate) 3'-diphosphatase: relA (NLJ82_21425); GTP pyrophosphokinase: NLJ82_06250, NLJ82_21120.
  Guanosine 3'-diphosphate 5'-triphosphate <=> Guanosine 3',5'-bis(diphosphate). Guanosine 3'-diphosphate 5'-triphosphate + H2O <=> Guanosine 3',5'-bis(diphosphate) + Orthophosphate (R03409, EC 3.6.1.11, 3.6.1.40). Catalysed by exopolyphosphatase / guanosine-5'-triphosphate,3'-diphosphate pyrophosphatase: ppx (NLJ82_19390).
  Guanosine 3',5'-bis(diphosphate) <=> GDP. Guanosine 3',5'-bis(diphosphate) + H2O <=> GDP + Diphosphate (R00336, EC 3.1.7.2). Catalysed by GTP diphosphokinase / guanosine-3',5'-bis(diphosphate) 3'-diphosphatase: relA.
  GDP <=> GTP. GTP + Pyruvate <=> GDP + Phosphoenolpyruvate (R00430, EC 2.7.1.40). Catalysed by pyruvate kinase: NLJ82_15705, pyk.
  Guanosine <=> Guanine. Guanosine + H2O <=> Guanine + D-Ribose (R01677, EC 3.2.2.1). Catalysed by purine nucleosidase: NLJ82_13605, NLJ82_16765, NLJ82_25175, NLJ82_28460.
  Guanine <=> GMP. GMP + Diphosphate <=> Guanine + 5-Phospho-alpha-D-ribose 1-diphosphate (R01229, EC 2.4.2.22, 2.4.2.8). Catalysed by hypoxanthine phosphoribosyltransferase: hpt (NLJ82_00365), hpt (NLJ82_23660); xanthine phosphoribosyltransferase: NLJ82_08110.
  Xanthosine <=> Xanthine. Xanthosine + H2O <=> Xanthine + D-Ribose (R02143, EC 3.2.2.1). Catalysed by purine nucleosidase: NLJ82_13605, NLJ82_16765, NLJ82_25175, NLJ82_28460.
  Xanthine <=> Xanthosine 5'-phosphate. Xanthosine 5'-phosphate + Diphosphate <=> Xanthine + 5-Phospho-alpha-D-ribose 1-diphosphate (R02142, EC 2.4.2.22, 2.4.2.8). Catalysed by hypoxanthine phosphoribosyltransferase: hpt; xanthine phosphoribosyltransferase: NLJ82_08110.
  Xanthosine 5'-phosphate <=> Xanthosine. Xanthosine 5'-phosphate + H2O <=> Xanthosine + Orthophosphate (R02719, EC 3.1.3.5). Catalysed by 5'-nucleotidase: NLJ82_19950; 5'-nucleotidase / UDP-sugar diphosphatase: NLJ82_14790.
  Xanthosine <=> Xanthine. Xanthosine + Orthophosphate <=> Xanthine + alpha-D-Ribose 1-phosphate (R02297, EC 2.4.2.1). Catalysed by purine-nucleoside phosphorylase: NLJ82_19880; purine-nucleoside phosphorylase: deoD.
  dGTP <=> dGMP. dGTP + H2O <=> dGMP + Diphosphate (R01855, EC 3.6.1.-). Catalysed by XTP/dITP diphosphohydrolase: NLJ82_21890.
  Deoxyguanosine <=> dGMP. ATP + Deoxyguanosine <=> ADP + dGMP (R01967, EC 2.7.1.113). Catalysed by deoxyguanosine kinase: NLJ82_00105.
  Deoxyguanosine <=> dGMP. dGMP + H2O <=> Deoxyguanosine + Orthophosphate (R01968, EC 3.1.3.5). Catalysed by 5'-nucleotidase: NLJ82_19950; 5'-nucleotidase / UDP-sugar diphosphatase: NLJ82_14790.
  Deoxyguanosine <=> Guanine. Deoxyguanosine + Orthophosphate <=> Guanine + 2-Deoxy-D-ribose 1-phosphate (R01969, EC 2.4.2.1). Catalysed by purine-nucleoside phosphorylase: NLJ82_19880; purine-nucleoside phosphorylase: deoD.
  GTP <=> dGTP. GTP + Formate <=> dGTP + CO2 + H2O (R11633, EC 1.1.98.6). Catalysed by ribonucleoside-triphosphate reductase (formate): NLJ82_17025.
  Dihydrofolate <=> Folate. Dihydrofolate + NAD+ <=> Folate + NADH + H+ (R02235, EC 1.5.1.3). Catalysed by dihydrofolate reductase: dfrA.
  Folate <=> Tetrahydrofolate. Tetrahydrofolate + 2 NAD+ <=> Folate + 2 NADH + 2 H+ (R00937, EC 1.5.1.3). Catalysed by dihydrofolate reductase: dfrA.
  Tetrahydrofolate <=> 5,10-Methenyltetrahydrofolate. 5'-Phosphoribosylglycinamide + 5,10-Methenyltetrahydrofolate + H2O <=> 5'-Phosphoribosyl-N-formylglycinamide + Tetrahydrofolate (R04326, EC 2.1.2.2). Catalysed by phosphoribosylglycinamide formyltransferase 1: purN.
  Folate <=> Tetrahydrofolate. Tetrahydrofolate + 2 NADP+ <=> Folate + 2 NADPH + 2 H+ (R00940, EC 1.5.1.3). Catalysed by dihydrofolate reductase: dfrA.
  Dihydrofolate <=> Folate. Dihydrofolate + NADP+ <=> Folate + NADPH + H+ (R02236, EC 1.5.1.3). Catalysed by dihydrofolate reductase: dfrA.
  L-Methionine <=> Methanethiol. O-Acetyl-L-homoserine + Methanethiol <=> L-Methionine + Acetate (R00651, EC 2.5.1.49). Catalysed by O-acetylhomoserine (thiol)-lyase: NLJ82_26670.
  Thiosulfate <=> Sulfite. Thiosulfate + Cyanide ion <=> Sulfite + Thiocyanate (R01931, EC 2.8.1.1). Catalysed by thiosulfate/3-mercaptopyruvate sulfurtransferase: NLJ82_08145.
  Adenosine <=> Adenine. Adenosine + H2O <=> Adenine + D-Ribose (R01245, EC 3.2.2.1). Catalysed by purine nucleosidase: NLJ82_13605, NLJ82_16765, NLJ82_25175, NLJ82_28460.
